AGORA2 Staphylococcus aureus subsp aureus MRSA131: Ubiquinone and other terpenoid-quinone biosynthesis
Organism: Staphylococcus aureus subsp aureus MRSA131
24 reactions and 11 genes.

reaction | equation | compartment | EC | gene rule | PMID
Hydroxybenzoate octaprenyltransferase | 4-hydroxybenzoate + all-trans-Octaprenyl diphosphate => 3-Octaprenyl-4-hydroxybenzoate + Diphosphate | cytosol | 2.5.1.39 | - | -
Octaprenyl-hydroxybenzoate decarboxylase | 3-Octaprenyl-4-hydroxybenzoate + H+ => 2-Octaprenylphenol + CO2 | cytosol | 4.1.1.- | - | -
2-Octaprenylphenol hydroxylase (anaerobic) | 2-Octaprenylphenol + 2 ATP + 3 H2O + NAD+ => 2-Octaprenyl-6-hydroxyphenol + 2 ADP + 3 H+ + NADH + 2 phosphate | cytosol | - | - | -
2-octaprenyl-6-hydroxyphenol methylase | 2-Octaprenyl-6-hydroxyphenol + S-Adenosyl-L-methionine => 2-Octaprenyl-6-methoxyphenol + S-Adenosyl-L-homocysteine + H+ | cytosol | 2.1.1.222, 2.1.1.64 | - | -
2-octaprenyl-6-methoxyphenol hydroxylase (anaerobic) | 2-Octaprenyl-6-methoxyphenol + 2 ATP + 3 H2O + NAD+ => 2-Octaprenyl-6-methoxy-1,4-benzoquinol + 2 ADP + 3 H+ + NADH + 2 phosphate | cytosol | 1.14.13.- | - | -
2-Octaprenyl-6-methoxy-benzoquinol methylase | 2-Octaprenyl-6-methoxy-1,4-benzoquinol + S-Adenosyl-L-methionine => 2-Octaprenyl-3-methyl-6-methoxy- 1,4-benzoquinol + S-Adenosyl-L-homocysteine + H+ | cytosol | 2.1.1.201 | - | -
2-Octaprenyl-3-methyl-6-methoxy-1,4-benzoquinol hydroxylase (anaerobic) | 2-Octaprenyl-3-methyl-6-methoxy- 1,4-benzoquinol + 2 ATP + 3 H2O + NAD+ => 2-Octaprenyl-3-methyl-5-hydroxy-6-methoxy-1,4-benzoquinol + 2 ADP + 3 H+ + NADH + 2 phosphate | cytosol | 1.14.13.- | - | -
3-Dimethylubiquinonol 3-methyltransferase | 2-Octaprenyl-3-methyl-5-hydroxy-6-methoxy-1,4-benzoquinol + S-Adenosyl-L-methionine => S-Adenosyl-L-homocysteine + H+ + Ubiquinol-8 | cytosol | 2.1.1.64 | - | -
S-adenosylmethione,2-demthylmenaquinone methyltransferase (menaquinone 7) | S-Adenosyl-L-homocysteine + Menaquinol 7 + NADP+ => 2-Demethylmenaquinone 7 + S-Adenosyl-L-methionine + NADPH | cytosol | - | - | -
1,4-dihydroxy-2-naphthoate polyprenyltransferase | 2-Demethylmenaquinone 7 + CO2 + NADH + Diphosphate => 1,4-Dihydroxy-2-naphthoate + all-trans-Heptaprenyl diphosphate + NAD+ | cytosol | 2.5.1.74 | - | -
1,4-dihydroxy-2-naphthoate octaprenyltransferase | 1,4-Dihydroxy-2-naphthoate + all-trans-Octaprenyl diphosphate => 2-Demethylmenaquinone 8 + CO2 + H+ + Diphosphate | cytosol | - | 754025.3.724.peg | -
S-adenosylmethione:2-demthylmenaquinone methyltransferase (menaquinone 8) | 2-Demethylmenaquinone 8 + S-Adenosyl-L-methionine <=> S-Adenosyl-L-homocysteine + H+ + Menaquinone 8 | cytosol | - | 754025.3.248.peg or 754025.3.1283.peg | -
1,4-dihydroxy-2-naphthoate octaprenyltransferase | 1,4-Dihydroxy-2-naphthoate + H+ + all-trans-Octaprenyl diphosphate => 2-Demethylmenaquinol 8 + CO2 + Diphosphate | cytosol | 2.5.1.74 | - | -
S-adenosylmethione:2-demthylmenaquinole methyltransferase (menaquinone 8) | 2-Demethylmenaquinol 8 + S-Adenosyl-L-methionine => S-Adenosyl-L-homocysteine + H+ + Menaquinol 8 | cytosol | 2.1.1.163 | - | -
2 succinyl 6 hydroxy 2 4 cyclohexadiene 1 carboxylate synthase | 2-Oxoglutarate + H+ + Isochorismate <=> 2-Succinyl-6-hydroxy-2,4-cyclohexadiene-1-carboxylate + CO2 + Pyruvate | cytosol | 4.2.99.20, 2.2.1.9 | - | -
O-succinylbenzoate-CoA synthase | 2-Succinyl-6-hydroxy-2,4-cyclohexadiene-1-carboxylate => H2O + o-Succinylbenzoate | cytosol | 4.2.1.- | HMPREF9528_RS08935 | -
o-succinylbenzoate-CoA ligase | ATP + CoA + o-Succinylbenzoate => AMP + Diphosphate + O-Succinylbenzoyl-CoA | cytosol | 6.2.1.26 | 754025.3.985.peg | -
1,4-dihydroxy-2-naphthoyl-CoA synthase | H+ + O-Succinylbenzoyl-CoA => 1,4-Dihydroxy-2-naphthoyl-CoA + H2O | cytosol | - | HMPREF9528_RS07645 | -
1,4-dihydroxy-2-naphthoyl-CoA hydrolase | 1,4-Dihydroxy-2-naphthoyl-CoA + H2O => CoA + 1,4-Dihydroxy-2-naphthoate + H+ | cytosol | - | 754025.3.821.peg | -
naphthoate synthase | O-Succinylbenzoyl-CoA => CoA + 1,4-Dihydroxy-2-naphthoate | cytosol | 4.1.3.36 | 754025.3.720.peg | -
4-hydroxybenzoate:pyruvate ligase, reversible | 4-hydroxybenzoate + Pyruvate <=> chorismate | cytosol | - | - | -
isochorismate synthase | chorismate <=> Isochorismate | cytosol | 5.4.99.6 | 754025.3.723.peg | -
2-succinyl-5-enolpyruvyl-6-hydroxy-3-cyclohexene-1-carboxylic-acid synthase | 2-Oxoglutarate + H+ + Isochorismate => 2-Succinyl-5-enolpyruvyl-6-hydroxy-3-cyclohexene-1-carboxylate + CO2 | cytosol | 2.2.1.9 | 754025.3.722.peg | -
2-succinyl-6-hydroxy-2,4-cyclohexadiene-1-carboxylate synthase | 2-Succinyl-5-enolpyruvyl-6-hydroxy-3-cyclohexene-1-carboxylate => 2-Succinyl-6-hydroxy-2,4-cyclohexadiene-1-carboxylate + Pyruvate | cytosol | 4.2.99.20 | 754025.3.721.peg | -

Genes: 754025.3.248.peg, 754025.3.1283.peg, 754025.3.724.peg, HMPREF9528_RS07645, 754025.3.723.peg, 754025.3.821.peg, 754025.3.720.peg, 754025.3.722.peg, 754025.3.721.peg, 754025.3.985.peg, HMPREF9528_RS08935